Pathway: Biosynthesis of secondary metabolites - Erythrobacter mangrovi (part 1 of 2)
KEGG pathway emv01110
Organism: Erythrobacter mangrovi (Prokaryotes > Bacteria > Alphaproteobacteria > Erythrobacter)
The steps and any description are KEGG's general ones. This genome's genes are matched to them by orthology.
Only part of this genome's gene assignments is listed here.
Class: Pathway map

Valine/isoleucine biosynthesis, pyruvate => valine / 2-oxobutanoate => isoleucine (module M00019, complete in this genome)
1) Pyruvate <=> (S)-2-Acetolactate. (S)-2-Acetolactate + CO2 <=> 2 Pyruvate (R00226, EC 2.2.1.6). Catalysed by acetolactate synthase I/II/III large subunit: HQR01_02315, HQR01_07520, ilvB (HQR01_08900); acetolactate synthase I/III small subunit: ilvN (HQR01_08890).
2) (S)-2-Acetolactate <=> 3-Hydroxy-3-methyl-2-oxobutanoic acid (R05071, EC 1.1.1.86). Catalysed by ketol-acid reductoisomerase: ilvC (HQR01_08885).
3) 3-Hydroxy-3-methyl-2-oxobutanoic acid <=> (R)-2,3-Dihydroxy-3-methylbutanoate. (R)-2,3-Dihydroxy-3-methylbutanoate + NADP+ <=> 3-Hydroxy-3-methyl-2-oxobutanoic acid + NADPH + H+ (R04440, EC 1.1.1.86). Catalysed by ketol-acid reductoisomerase: ilvC.
* Alternative to steps 2-3: (S)-2-Acetolactate => (R)-2,3-Dihydroxy-3-methylbutanoate. (R)-2,3-Dihydroxy-3-methylbutanoate + NADP+ <=> (S)-2-Acetolactate + NADPH + H+ (R04439, EC 1.1.1.86). Catalysed by ketol-acid reductoisomerase: ilvC.
4) (R)-2,3-Dihydroxy-3-methylbutanoate <=> 3-Methyl-2-oxobutanoic acid. (R)-2,3-Dihydroxy-3-methylbutanoate <=> 3-Methyl-2-oxobutanoic acid + H2O (R04441, EC 4.2.1.9). Catalysed by dihydroxy-acid dehydratase: ilvD (HQR01_10175).
5) 3-Methyl-2-oxobutanoic acid <=> L-Valine. L-Valine + 2-Oxoglutarate <=> 3-Methyl-2-oxobutanoic acid + L-Glutamate (R01214, EC 2.6.1.42). Catalysed by branched-chain amino acid aminotransferase: HQR01_08270, HQR01_09555.
6) New starting compound: 2-Oxobutanoate <=> (S)-2-Aceto-2-hydroxybutanoate. Pyruvate + 2-Oxobutanoate <=> (S)-2-Aceto-2-hydroxybutanoate + CO2 (R08648, EC 2.2.1.6). Catalysed by acetolactate synthase I/II/III large subunit: HQR01_02315, HQR01_07520, ilvB; acetolactate synthase I/III small subunit: ilvN.
7) (S)-2-Aceto-2-hydroxybutanoate <=> (R)-3-Hydroxy-3-methyl-2-oxopentanoate (R05069, EC 1.1.1.86). Catalysed by ketol-acid reductoisomerase: ilvC.
8) (R)-3-Hydroxy-3-methyl-2-oxopentanoate <=> (R)-2,3-Dihydroxy-3-methylpentanoate. (R)-2,3-Dihydroxy-3-methylpentanoate + NADP+ <=> (R)-3-Hydroxy-3-methyl-2-oxopentanoate + NADPH + H+ (R05068, EC 1.1.1.86). Catalysed by ketol-acid reductoisomerase: ilvC.
9) (R)-2,3-Dihydroxy-3-methylpentanoate <=> (S)-3-Methyl-2-oxopentanoic acid. (R)-2,3-Dihydroxy-3-methylpentanoate <=> (S)-3-Methyl-2-oxopentanoic acid + H2O (R05070, EC 4.2.1.9). Catalysed by dihydroxy-acid dehydratase: ilvD.
10) (S)-3-Methyl-2-oxopentanoic acid <=> L-Isoleucine. L-Isoleucine + 2-Oxoglutarate <=> (S)-3-Methyl-2-oxopentanoic acid + L-Glutamate (R02199, EC 2.6.1.42). Catalysed by branched-chain amino acid aminotransferase: HQR01_08270, HQR01_09555.

Shikimate pathway, phosphoenolpyruvate + erythrose-4P => chorismate (module M00022, complete in this genome)
1) Phosphoenolpyruvate + D-Erythrose 4-phosphate <=> 2-Dehydro-3-deoxy-D-arabino-heptonate 7-phosphate. Phosphoenolpyruvate + D-Erythrose 4-phosphate + H2O <=> 2-Dehydro-3-deoxy-D-arabino-heptonate 7-phosphate + Orthophosphate (R01826, EC 2.5.1.54). Catalysed by 3-deoxy-7-phosphoheptulonate synthase: HQR01_02085.
2) 2-Dehydro-3-deoxy-D-arabino-heptonate 7-phosphate <=> 3-Dehydroquinate. 2-Dehydro-3-deoxy-D-arabino-heptonate 7-phosphate <=> 3-Dehydroquinate + Orthophosphate (R03083, EC 4.2.3.4). Catalysed by 3-dehydroquinate synthase: HQR01_08350.
3) 3-Dehydroquinate <=> 3-Dehydroshikimate. 3-Dehydroquinate <=> 3-Dehydroshikimate + H2O (R03084, EC 4.2.1.10). Catalysed by 3-dehydroquinate dehydratase II: HQR01_07100.
4) 3-Dehydroshikimate <=> Shikimate. Shikimate + NADP+ <=> 3-Dehydroshikimate + NADPH + H+ (R02413, EC 1.1.1.25). Catalysed by shikimate dehydrogenase: HQR01_05675.
5) Shikimate <=> Shikimate 3-phosphate. ATP + Shikimate <=> ADP + Shikimate 3-phosphate (R02412, EC 2.7.1.71). Catalysed by shikimate kinase: HQR01_08355.
6) Shikimate 3-phosphate <=> 5-O-(1-Carboxyvinyl)-3-phosphoshikimate. Phosphoenolpyruvate + Shikimate 3-phosphate <=> Orthophosphate + 5-O-(1-Carboxyvinyl)-3-phosphoshikimate (R03460, EC 2.5.1.19). Catalysed by 3-phosphoshikimate 1-carboxyvinyltransferase: aroA (HQR01_10835).
7) 5-O-(1-Carboxyvinyl)-3-phosphoshikimate <=> Chorismate. 5-O-(1-Carboxyvinyl)-3-phosphoshikimate <=> Chorismate + Orthophosphate (R01714, EC 4.2.3.5). Catalysed by chorismate synthase: aroC (HQR01_03820).

Tryptophan biosynthesis, chorismate => tryptophan (module M00023, complete in this genome)
1) Chorismate <=> Anthranilate. Chorismate + Ammonia <=> Anthranilate + Pyruvate + H2O (R00985, EC 4.1.3.27). Catalysed by anthranilate synthase component I: trpE (HQR01_09840); anthranilate synthase component II: HQR01_09855. Alternatively: Chorismate + L-Glutamine <=> Anthranilate + Pyruvate + L-Glutamate (R00986, EC 4.1.3.27). Catalysed by anthranilate synthase component I: trpE; anthranilate synthase component II: HQR01_09855.
2) Anthranilate <=> N-(5-Phospho-D-ribosyl)anthranilate. N-(5-Phospho-D-ribosyl)anthranilate + Diphosphate <=> Anthranilate + 5-Phospho-alpha-D-ribose 1-diphosphate (R01073, EC 2.4.2.18). Catalysed by anthranilate phosphoribosyltransferase: trpD (HQR01_09860).
3) N-(5-Phospho-D-ribosyl)anthranilate <=> 1-(2-Carboxyphenylamino)-1-deoxy-D-ribulose 5-phosphate (R03509, EC 5.3.1.24). Catalysed by phosphoribosylanthranilate isomerase: HQR01_10950.
4) 1-(2-Carboxyphenylamino)-1-deoxy-D-ribulose 5-phosphate <=> Indoleglycerol phosphate. 1-(2-Carboxyphenylamino)-1-deoxy-D-ribulose 5-phosphate <=> Indoleglycerol phosphate + CO2 + H2O (R03508, EC 4.1.1.48). Catalysed by indole-3-glycerol phosphate synthase: trpC (HQR01_09865).
5) Indoleglycerol phosphate <=> L-Tryptophan. L-Serine + Indoleglycerol phosphate <=> L-Tryptophan + D-Glyceraldehyde 3-phosphate + H2O (R02722, EC 4.2.1.20). Catalysed by tryptophan synthase alpha chain: HQR01_10960; tryptophan synthase beta chain: trpB (HQR01_10955).

Glyoxylate cycle (module M00012, complete in this genome)
1) Acetyl-CoA + Oxaloacetate <=> Citrate. Citrate + CoA <=> Acetyl-CoA + H2O + Oxaloacetate (R00351, EC 2.3.3.1). Catalysed by citrate synthase: HQR01_04655, HQR01_04660, HQR01_09885.
2) Citrate <=> cis-Aconitate. Citrate <=> cis-Aconitate + H2O (R01325, EC 4.2.1.3). Catalysed by aconitate hydratase A / 2-methylisocitrate dehydratase: acnA (HQR01_03795).
3) cis-Aconitate <=> Isocitrate. Isocitrate <=> cis-Aconitate + H2O (R01900, EC 4.2.1.3). Catalysed by aconitate hydratase A / 2-methylisocitrate dehydratase: acnA.
4) Isocitrate <=> Glyoxylate. Isocitrate <=> Succinate + Glyoxylate (R00479, EC 4.1.3.1). Catalysed by isocitrate/methylisocitrate lyase: HQR01_08685.
5) Acetyl-CoA + Glyoxylate <=> (S)-Malate. (S)-Malate + CoA <=> Acetyl-CoA + H2O + Glyoxylate (R00472, EC 2.3.3.9). Catalysed by malate synthase: HQR01_02555.
6) (S)-Malate <=> Oxaloacetate. (S)-Malate + NAD+ <=> Oxaloacetate + NADH + H+ (R00342, EC 1.1.1.37). Catalysed by malate dehydrogenase: mdh (HQR01_11340).

Threonine biosynthesis, aspartate => homoserine => threonine (module M00018, complete in this genome)
1) L-Aspartate <=> 4-Phospho-L-aspartate. ATP + L-Aspartate <=> ADP + 4-Phospho-L-aspartate (R00480, EC 2.7.2.4). Catalysed by aspartate kinase: HQR01_13290.
2) 4-Phospho-L-aspartate <=> L-Aspartate 4-semialdehyde. L-Aspartate 4-semialdehyde + Orthophosphate + NADP+ <=> 4-Phospho-L-aspartate + NADPH + H+ (R02291, EC 1.2.1.11). Catalysed by aspartate-semialdehyde dehydrogenase: HQR01_10770.
3) L-Aspartate 4-semialdehyde <=> L-Homoserine. L-Homoserine + NAD+ <=> L-Aspartate 4-semialdehyde + NADH + H+ (R01773, EC 1.1.1.3). Catalysed by homoserine dehydrogenase: HQR01_06275. Alternatively: L-Homoserine + NADP+ <=> L-Aspartate 4-semialdehyde + NADPH + H+ (R01775, EC 1.1.1.3). Catalysed by homoserine dehydrogenase: HQR01_06275.
4) L-Homoserine <=> O-Phospho-L-homoserine. ATP + L-Homoserine <=> ADP + O-Phospho-L-homoserine (R01771, EC 2.7.1.39). Catalysed by homoserine kinase type II: HQR01_01640.
5) O-Phospho-L-homoserine <=> L-Threonine. O-Phospho-L-homoserine + H2O <=> L-Threonine + Orthophosphate (R01466, EC 4.2.3.1). Catalysed by threonine synthase: HQR01_00265.

Lycopene biosynthesis, geranylgeranyl-PP => lycopene (module M00097, complete in this genome)
1) Geranylgeranyl diphosphate <=> Prephytoene diphosphate. 2 Geranylgeranyl diphosphate <=> Diphosphate + Prephytoene diphosphate (R02065, EC 2.5.1.32). Catalysed by 15-cis-phytoene synthase: HQR01_12390.
2) Prephytoene diphosphate <=> 15-cis-Phytoene. Prephytoene diphosphate <=> Diphosphate + 15-cis-Phytoene (R04218, EC 2.5.1.32). Catalysed by 15-cis-phytoene synthase: HQR01_12390.
3) 15-cis-Phytoene <=> 15,9'-dicis-Phytofluene. Reaction R09653.
4) 15,9'-dicis-Phytofluene <=> 9,15,9'-tricis-zeta-Carotene. Reaction R09654.
5) 9,15,9'-tricis-zeta-Carotene <=> 9,9'-dicis-zeta-Carotene. Reaction R09655.
6) 9,9'-dicis-zeta-Carotene <=> 7,9,9'-tricis-Neurosporene. Reaction R09656.
7) 7,9,9'-tricis-Neurosporene <=> 7,9,7',9'-tetracis-Lycopene. Reaction R09658.
8) 7,9,7',9'-tetracis-Lycopene <=> Lycopene. Reaction R07512.
9) From the product of step 2: 15-cis-Phytoene <=> all-trans-Phytofluene. 15-cis-Phytoene + Acceptor <=> all-trans-Phytofluene + Reduced acceptor (R09692, EC 1.3.99.28, 1.3.99.29, 1.3.99.31). Catalysed by phytoene desaturase: HQR01_12380.
10) all-trans-Phytofluene <=> all-trans-zeta-Carotene. all-trans-Phytofluene + Acceptor <=> all-trans-zeta-Carotene + Reduced acceptor (R04787, EC 1.3.99.28, 1.3.99.29, 1.3.99.31). Catalysed by phytoene desaturase: HQR01_12380.
11) all-trans-zeta-Carotene <=> all-trans-Neurosporene. all-trans-zeta-Carotene + Reduced acceptor + Oxygen <=> all-trans-Neurosporene + 2 H2O + Acceptor (R04798, EC 1.3.99.26, 1.3.99.28, 1.3.99.31). Catalysed by phytoene desaturase: HQR01_12380.
12) all-trans-Neurosporene <=> Lycopene. all-trans-Neurosporene + Reduced acceptor + Oxygen <=> Lycopene + Acceptor + 2 H2O (R04800, EC 1.3.99.26, 1.3.99.31). Catalysed by phytoene desaturase: HQR01_12380.

Leucine biosynthesis, 2-oxoisovalerate => 2-oxoisocaproate (module M00432, complete in this genome)
1) 3-Methyl-2-oxobutanoic acid + Acetyl-CoA <=> alpha-Isopropylmalate. alpha-Isopropylmalate + CoA <=> Acetyl-CoA + 3-Methyl-2-oxobutanoic acid + H2O (R01213, EC 2.3.3.13). Catalysed by 2-isopropylmalate synthase: leuA (HQR01_08860).
2) alpha-Isopropylmalate <=> (2R,3S)-3-Isopropylmalate. alpha-Isopropylmalate <=> 2-Isopropylmaleate + H2O (R03968, EC 4.2.1.33). Catalysed by 3-isopropylmalate/(R)-2-methylmalate dehydratase large subunit: leuC (HQR01_14695); 3-isopropylmalate/(R)-2-methylmalate dehydratase small subunit: leuD (HQR01_14680). Then: (2R,3S)-3-Isopropylmalate <=> 2-Isopropylmaleate + H2O (R04001, EC 4.2.1.33). Catalysed by 3-isopropylmalate/(R)-2-methylmalate dehydratase large subunit: leuC; 3-isopropylmalate/(R)-2-methylmalate dehydratase small subunit: leuD.
3) (2R,3S)-3-Isopropylmalate => 4-Methyl-2-oxopentanoate. (2R,3S)-3-Isopropylmalate + NAD+ <=> (2S)-2-Isopropyl-3-oxosuccinate + NADH + H+ (R04426, EC 1.1.1.85). Catalysed by 3-isopropylmalate dehydrogenase: leuB (HQR01_11670). Then: 4-Methyl-2-oxopentanoate + CO2 <=> (2S)-2-Isopropyl-3-oxosuccinate (R01652). Non-enzymatic.

dTDP-L-Rha biosynthesis, Glc-1P => dTDP-L-Rha (module M00793, complete in this genome)
1) D-Glucose 1-phosphate <=> dTDP-glucose. dTTP + D-Glucose 1-phosphate <=> Diphosphate + dTDP-glucose (R02328, EC 2.7.7.24). Catalysed by glucose-1-phosphate thymidylyltransferase: rfbA (HQR01_13570).
2) dTDP-glucose <=> dTDP-4-oxo-6-deoxy-D-glucose. dTDP-glucose <=> dTDP-4-oxo-6-deoxy-D-glucose + H2O (R06513, EC 4.2.1.46). Catalysed by dTDP-glucose 4,6-dehydratase: rfbB (HQR01_13585).
3) dTDP-4-oxo-6-deoxy-D-glucose <=> dTDP-4-dehydro-beta-L-rhamnose (R06514, EC 5.1.3.13). Catalysed by dTDP-4-dehydrorhamnose 3,5-epimerase: rfbC (HQR01_13575).
4) dTDP-4-dehydro-beta-L-rhamnose <=> dTDP-L-rhamnose. dTDP-L-rhamnose + NADP+ <=> dTDP-4-dehydro-beta-L-rhamnose + NADPH + H+ (R02777, EC 1.1.1.133). Catalysed by dTDP-4-dehydrorhamnose reductase: rfbD (HQR01_13580).

Zeaxanthin biosynthesis, lycopene => beta-carotene => zeaxanthin (module M01045, complete in this genome)
1) Lycopene <=> gamma-Carotene (R05341, EC 5.5.1.19). Catalysed by lycopene beta-cyclase: crtY (HQR01_12375).
2) gamma-Carotene <=> beta-Carotene (R03824, EC 5.5.1.19). Catalysed by lycopene beta-cyclase: crtY.
3) beta-Carotene <=> beta-Cryptoxanthin. beta-Carotene + 2 Reduced ferredoxin + H+ + Oxygen <=> beta-Cryptoxanthin + 2 Oxidized ferredoxin + H2O (R07558, EC 1.14.15.24). Catalysed by beta-carotene 3-hydroxylase: HQR01_14705.
4) beta-Cryptoxanthin <=> Zeaxanthin. beta-Cryptoxanthin + 2 Reduced ferredoxin + H+ + Oxygen <=> Zeaxanthin + 2 Oxidized ferredoxin + H2O (R07559, EC 1.14.15.24). Catalysed by beta-carotene 3-hydroxylase: HQR01_14705.

Phenylalanine biosynthesis, chorismate => phenylpyruvate => phenylalanine (module M00024, complete in this genome)
1) Chorismate <=> Prephenate (R01715, EC 5.4.99.5). Catalysed by chorismate mutase: HQR01_07210.
2) Prephenate <=> Phenylpyruvate. Prephenate <=> Phenylpyruvate + H2O + CO2 (R01373, EC 4.2.1.51). Catalysed by prephenate dehydratase: HQR01_03685.
3) Phenylpyruvate <=> L-Phenylalanine. L-Phenylalanine + 2-Oxoglutarate <=> Phenylpyruvate + L-Glutamate (R00694, EC 2.6.1.57, 2.6.1.9). Catalysed by histidinol-phosphate aminotransferase: HQR01_03990; aromatic-amino-acid transaminase: HQR01_02985.

Tyrosine biosynthesis, chorismate => arogenate => tyrosine (module M00040, complete in this genome)
1) Chorismate <=> Prephenate. Reaction R01715 (HQR01_07210), as in step 1 of module M00024.
2) Prephenate <=> L-Arogenate. Oxaloacetate + L-Arogenate <=> L-Aspartate + Prephenate (R01731, EC 2.6.1.57). Catalysed by aromatic-amino-acid transaminase: HQR01_02985.
3) L-Arogenate <=> L-Tyrosine. L-Arogenate + NAD+ <=> L-Tyrosine + CO2 + NADH + H+ (R00732, EC 1.3.1.43). Catalysed by cyclohexadieny/prephenate dehydrogenase: HQR01_03995.

Cysteine biosynthesis, serine => cysteine (module M00021, complete in this genome)
1) L-Serine <=> O-Acetyl-L-serine. L-Serine + Acetyl-CoA <=> O-Acetyl-L-serine + CoA (R00586, EC 2.3.1.30). Catalysed by serine O-acetyltransferase: HQR01_02475.
2) O-Acetyl-L-serine + Hydrogen sulfide <=> L-Cysteine. O-Acetyl-L-serine + Hydrogen sulfide <=> L-Cysteine + Acetate (R00897, EC 2.5.1.47). Catalysed by cysteine synthase: HQR01_01465, cysK (HQR01_09315), HQR01_13040, cysK (HQR01_13665).

Histidine biosynthesis, PRPP => histidine (module M00026, partly present)
1) 5-Phospho-alpha-D-ribose 1-diphosphate <=> 1-(5-Phospho-D-ribosyl)-ATP. 1-(5-Phospho-D-ribosyl)-ATP + Diphosphate <=> ATP + 5-Phospho-alpha-D-ribose 1-diphosphate (R01071, EC 2.4.2.17). Catalysed by ATP phosphoribosyltransferase: HQR01_00435; ATP phosphoribosyltransferase regulatory subunit: HQR01_01185.
2) 1-(5-Phospho-D-ribosyl)-ATP <=> Phosphoribosyl-AMP. 1-(5-Phospho-D-ribosyl)-ATP + H2O <=> Phosphoribosyl-AMP + Diphosphate (R04035, EC 3.6.1.31). Catalysed by phosphoribosyl-ATP pyrophosphohydrolase: HQR01_03360.
3) Phosphoribosyl-AMP <=> 5-(5-Phospho-D-ribosylaminoformimino)-1-(5-phosphoribosyl)-imidazole-4-carboxamide. Reaction R04037.
4) 5-(5-Phospho-D-ribosylaminoformimino)-1-(5-phosphoribosyl)-imidazole-4-carboxamide <=> N-(5'-Phospho-D-1'-ribulosylformimino)-5-amino-1-(5''-phospho-D-ribosyl)-4-imidazolecarboxamide (R04640, EC 5.3.1.16). Catalysed by phosphoribosylformimino-5-aminoimidazole carboxamide ribotide isomerase: hisA (HQR01_03370).
5) N-(5'-Phospho-D-1'-ribulosylformimino)-5-amino-1-(5''-phospho-D-ribosyl)-4-imidazolecarboxamide <=> D-erythro-1-(Imidazol-4-yl)glycerol 3-phosphate. N-(5'-Phospho-D-1'-ribulosylformimino)-5-amino-1-(5''-phospho-D-ribosyl)-4-imidazolecarboxamide + L-Glutamine <=> D-erythro-1-(Imidazol-4-yl)glycerol 3-phosphate + 1-(5'-Phosphoribosyl)-5-amino-4-imidazolecarboxamide + L-Glutamate (R04558, EC 4.3.2.10). Catalysed by imidazole glycerol-phosphate synthase subunit HisF: hisF (HQR01_03365); imidazole glycerol-phosphate synthase subunit HisH: hisH (HQR01_03375).
6) D-erythro-1-(Imidazol-4-yl)glycerol 3-phosphate <=> 3-(Imidazol-4-yl)-2-oxopropyl phosphate. D-erythro-1-(Imidazol-4-yl)glycerol 3-phosphate <=> 3-(Imidazol-4-yl)-2-oxopropyl phosphate + H2O (R03457, EC 4.2.1.19). Catalysed by imidazoleglycerol-phosphate dehydratase: hisB (HQR01_03380).
7) 3-(Imidazol-4-yl)-2-oxopropyl phosphate <=> L-Histidinol phosphate. L-Histidinol phosphate + 2-Oxoglutarate <=> 3-(Imidazol-4-yl)-2-oxopropyl phosphate + L-Glutamate (R03243, EC 2.6.1.9). Catalysed by histidinol-phosphate aminotransferase: HQR01_03990.
8) L-Histidinol phosphate <=> L-Histidinol. L-Histidinol phosphate + H2O <=> L-Histidinol + Orthophosphate (R03013, EC 3.1.3.15). Catalysed by histidinol-phosphatase: hisN (HQR01_06300).
9) L-Histidinol <=> L-Histidinal. L-Histidinol + NAD+ <=> L-Histidinal + NADH + H+ (R03012, EC 1.1.1.23). Catalysed by histidinol dehydrogenase: hisD (HQR01_00440).
10) L-Histidinal <=> L-Histidine. L-Histidinal + H2O + NAD+ <=> L-Histidine + NADH + H+ (R01163, EC 1.1.1.23). Catalysed by histidinol dehydrogenase: hisD.

Heme biosynthesis, plants and bacteria, glutamate => heme (module M00121, partly present)
1) L-Glutamate <=> L-Glutamyl-tRNA(Glu). tRNA(Glu) + L-Glutamate + ATP <=> L-Glutamyl-tRNA(Glu) + Diphosphate + AMP (R05578, EC 6.1.1.17). Catalysed by glutamyl-tRNA synthetase: HQR01_09880, HQR01_13210.
2) L-Glutamyl-tRNA(Glu) <=> (S)-4-Amino-5-oxopentanoate. Reaction R04109.
3) (S)-4-Amino-5-oxopentanoate <=> 5-Aminolevulinate. 5-Aminolevulinate <=> (S)-4-Amino-5-oxopentanoate (R02272, EC 5.4.3.8). Catalysed by glutamate-1-semialdehyde 2,1-aminomutase: HQR01_08185.
4) 5-Aminolevulinate <=> Porphobilinogen. 2 5-Aminolevulinate <=> Porphobilinogen + 2 H2O (R00036, EC 4.2.1.24). Catalysed by porphobilinogen synthase: hemB (HQR01_05805).
5) Porphobilinogen <=> Hydroxymethylbilane. 4 Porphobilinogen + H2O <=> Hydroxymethylbilane + 4 Ammonia (R00084, EC 2.5.1.61). Catalysed by hydroxymethylbilane synthase: hemC (HQR01_14420).
6) Hydroxymethylbilane <=> Uroporphyrinogen III. Hydroxymethylbilane <=> Uroporphyrinogen III + H2O (R03165, EC 4.2.1.75). Catalysed by uroporphyrinogen-III synthase: HQR01_14425.
7) Uroporphyrinogen III <=> Coproporphyrinogen III. Uroporphyrinogen III <=> Coproporphyrinogen III + 4 CO2 (R03197, EC 4.1.1.37). Catalysed by uroporphyrinogen decarboxylase: HQR01_05690.
8) Coproporphyrinogen III <=> Protoporphyrinogen IX. Coproporphyrinogen III + Oxygen <=> Protoporphyrinogen IX + 2 CO2 + 2 H2O (R03220, EC 1.3.3.3). Catalysed by coproporphyrinogen III oxidase: hemF (HQR01_03270). Alternatively: Coproporphyrinogen III + 2 S-Adenosyl-L-methionine <=> Protoporphyrinogen IX + 2 CO2 + 2 L-Methionine + 2 5'-Deoxyadenosine (R06895, EC 1.3.98.3). Catalysed by oxygen-independent coproporphyrinogen III oxidase: HQR01_12550.
9) Protoporphyrinogen IX => Protoporphyrin. Reaction R03222 or R09489 or R12605.
10) Protoporphyrin <=> Heme. Protoporphyrin + Fe2+ <=> Heme + 2 H+ (R00310, EC 4.98.1.1). Catalysed by protoporphyrin/coproporphyrin ferrochelatase: HQR01_14110.

Riboflavin biosynthesis, plants and bacteria, GTP => riboflavin/FMN/FAD (module M00125, partly present)
1) GTP <=> 2,5-Diamino-6-(5-phospho-D-ribosylamino)pyrimidin-4(3H)-one. GTP + 4 H2O <=> Formate + 2,5-Diamino-6-(5-phospho-D-ribosylamino)pyrimidin-4(3H)-one + 2 Orthophosphate (R00425, EC 3.5.4.25). Catalysed by GTP cyclohydrolase II: ribA (HQR01_04785); 3,4-dihydroxy 2-butanone 4-phosphate synthase / GTP cyclohydrolase II: ribB (HQR01_09160).
2) 2,5-Diamino-6-(5-phospho-D-ribosylamino)pyrimidin-4(3H)-one <=> 5-Amino-6-(5'-phosphoribosylamino)uracil. 2,5-Diamino-6-(5-phospho-D-ribosylamino)pyrimidin-4(3H)-one + H2O <=> 5-Amino-6-(5'-phosphoribosylamino)uracil + Ammonia (R03459, EC 3.5.4.26). Catalysed by diaminohydroxyphosphoribosylaminopyrimidine deaminase / 5-amino-6-(5-phosphoribosylamino)uracil reductase: ribD (HQR01_02955).
3) 5-Amino-6-(5'-phosphoribosylamino)uracil <=> 5-Amino-6-(5'-phospho-D-ribitylamino)uracil. 5-Amino-6-(5'-phospho-D-ribitylamino)uracil + NADP+ <=> 5-Amino-6-(5'-phosphoribosylamino)uracil + NADPH + H+ (R03458, EC 1.1.1.193). Catalysed by diaminohydroxyphosphoribosylaminopyrimidine deaminase / 5-amino-6-(5-phosphoribosylamino)uracil reductase: ribD.
4) 5-Amino-6-(5'-phospho-D-ribitylamino)uracil <=> 5-Amino-6-(1-D-ribitylamino)uracil. Reaction R07280.
5) New starting compound: D-Ribulose 5-phosphate <=> L-3,4-Dihydroxybutan-2-one 4-phosphate. D-Ribulose 5-phosphate <=> L-3,4-Dihydroxybutan-2-one 4-phosphate + Formate (R07281, EC 4.1.99.12). Catalysed by 3,4-dihydroxy 2-butanone 4-phosphate synthase / GTP cyclohydrolase II: ribB.
6) 5-Amino-6-(1-D-ribitylamino)uracil + L-3,4-Dihydroxybutan-2-one 4-phosphate <=> 6,7-Dimethyl-8-(D-ribityl)lumazine. 5-Amino-6-(1-D-ribitylamino)uracil + L-3,4-Dihydroxybutan-2-one 4-phosphate <=> 6,7-Dimethyl-8-(D-ribityl)lumazine + 2 H2O + Orthophosphate (R04457, EC 2.5.1.78). Catalysed by 6,7-dimethyl-8-ribityllumazine synthase: HQR01_09155.
7) 6,7-Dimethyl-8-(D-ribityl)lumazine <=> Riboflavin. 2 6,7-Dimethyl-8-(D-ribityl)lumazine <=> Riboflavin + 5-Amino-6-(1-D-ribitylamino)uracil (R00066, EC 2.5.1.9). Catalysed by riboflavin synthase: HQR01_02960.
8) Riboflavin <=> FMN. ATP + Riboflavin <=> ADP + FMN (R00549, EC 2.7.1.26). Catalysed by riboflavin kinase / FMN adenylyltransferase: HQR01_06100.
9) FMN <=> FAD. ATP + FMN <=> Diphosphate + FAD (R00161, EC 2.7.7.2). Catalysed by riboflavin kinase / FMN adenylyltransferase: HQR01_06100.

C5 isoprenoid biosynthesis, non-mevalonate pathway (module M00096, partly present)
1) D-Glyceraldehyde 3-phosphate + Pyruvate <=> 1-Deoxy-D-xylulose 5-phosphate. Pyruvate + D-Glyceraldehyde 3-phosphate <=> 1-Deoxy-D-xylulose 5-phosphate + CO2 (R05636, EC 2.2.1.7). Catalysed by 1-deoxy-D-xylulose-5-phosphate synthase: HQR01_05250.
2) 1-Deoxy-D-xylulose 5-phosphate <=> 2-C-Methyl-D-erythritol 4-phosphate. 2-C-Methyl-D-erythritol 4-phosphate + NADP+ <=> 1-Deoxy-D-xylulose 5-phosphate + NADPH + H+ (R05688, EC 1.1.1.267). Catalysed by 1-deoxy-D-xylulose-5-phosphate reductoisomerase: HQR01_07390.
3) 2-C-Methyl-D-erythritol 4-phosphate <=> 4-(Cytidine 5'-diphospho)-2-C-methyl-D-erythritol. 2-C-Methyl-D-erythritol 4-phosphate + CTP <=> 4-(Cytidine 5'-diphospho)-2-C-methyl-D-erythritol + Diphosphate (R05633, EC 2.7.7.60). Catalysed by 2-C-methyl-D-erythritol 4-phosphate cytidylyltransferase / 2-C-methyl-D-erythritol 2,4-cyclodiphosphate synthase: HQR01_09665.
4) 4-(Cytidine 5'-diphospho)-2-C-methyl-D-erythritol <=> 2-Phospho-4-(cytidine 5'-diphospho)-2-C-methyl-D-erythritol. 4-(Cytidine 5'-diphospho)-2-C-methyl-D-erythritol + ATP <=> 2-Phospho-4-(cytidine 5'-diphospho)-2-C-methyl-D-erythritol + ADP (R05634, EC 2.7.1.148). Catalysed by 4-diphosphocytidyl-2-C-methyl-D-erythritol kinase: HQR01_10185.
5) 2-Phospho-4-(cytidine 5'-diphospho)-2-C-methyl-D-erythritol <=> 2-C-Methyl-D-erythritol 2,4-cyclodiphosphate. 2-Phospho-4-(cytidine 5'-diphospho)-2-C-methyl-D-erythritol <=> 2-C-Methyl-D-erythritol 2,4-cyclodiphosphate + CMP (R05637, EC 4.6.1.12). Catalysed by 2-C-methyl-D-erythritol 4-phosphate cytidylyltransferase / 2-C-methyl-D-erythritol 2,4-cyclodiphosphate synthase: HQR01_09665.
6) 2-C-Methyl-D-erythritol 2,4-cyclodiphosphate <=> 1-Hydroxy-2-methyl-2-butenyl 4-diphosphate. 2-C-Methyl-D-erythritol 2,4-cyclodiphosphate + 2 Reduced ferredoxin <=> 1-Hydroxy-2-methyl-2-butenyl 4-diphosphate + H2O + 2 Oxidized ferredoxin (R08689, EC 1.17.7.1). Catalysed by (E)-4-hydroxy-3-methylbut-2-enyl-diphosphate synthase: ispG (HQR01_03760). Alternatively: 1-Hydroxy-2-methyl-2-butenyl 4-diphosphate + H2O + Oxidized flavodoxin <=> 2-C-Methyl-D-erythritol 2,4-cyclodiphosphate + Reduced flavodoxin (R10859, EC 1.17.7.3). Catalysed by (E)-4-hydroxy-3-methylbut-2-enyl-diphosphate synthase: ispG.
7) 1-Hydroxy-2-methyl-2-butenyl 4-diphosphate <=> Isopentenyl diphosphate. 1-Hydroxy-2-methyl-2-butenyl 4-diphosphate + 2 Reduced ferredoxin + 2 H+ <=> Isopentenyl diphosphate + 2 Oxidized ferredoxin + H2O (R05884, EC 1.17.7.4). Catalysed by 4-hydroxy-3-methylbut-2-en-1-yl diphosphate reductase: ispH (HQR01_01635).
8) Isopentenyl diphosphate <=> Dimethylallyl diphosphate. Reaction R01123.

Lysine biosynthesis, DAP aminotransferase pathway, aspartate => lysine (module M00527, partly present)
1) L-Aspartate <=> 4-Phospho-L-aspartate. Reaction R00480 (HQR01_13290), as in step 1 of module M00018.
2) 4-Phospho-L-aspartate <=> L-Aspartate 4-semialdehyde. Reaction R02291 (HQR01_10770), as in step 2 of module M00018.
3) L-Aspartate 4-semialdehyde <=> (2S,4S)-4-Hydroxy-2,3,4,5-tetrahydrodipicolinate. L-Aspartate 4-semialdehyde + Pyruvate <=> (2S,4S)-4-Hydroxy-2,3,4,5-tetrahydrodipicolinate + H2O (R10147, EC 4.3.3.7). Catalysed by 4-hydroxy-tetrahydrodipicolinate synthase: HQR01_11110.
4) (2S,4S)-4-Hydroxy-2,3,4,5-tetrahydrodipicolinate <=> 2,3,4,5-Tetrahydrodipicolinate. 2,3,4,5-Tetrahydrodipicolinate + NAD+ + H2O <=> (2S,4S)-4-Hydroxy-2,3,4,5-tetrahydrodipicolinate + NADH + H+ (R04198, EC 1.17.1.8). Catalysed by 4-hydroxy-tetrahydrodipicolinate reductase: HQR01_14040. Alternatively: 2,3,4,5-Tetrahydrodipicolinate + NADP+ + H2O <=> (2S,4S)-4-Hydroxy-2,3,4,5-tetrahydrodipicolinate + NADPH + H+ (R04199, EC 1.17.1.8). Catalysed by 4-hydroxy-tetrahydrodipicolinate reductase: HQR01_14040.
5) 2,3,4,5-Tetrahydrodipicolinate <=> LL-2,6-Diaminoheptanedioate. Reaction R07613.
6) LL-2,6-Diaminoheptanedioate <=> meso-2,6-Diaminoheptanedioate (R02735, EC 5.1.1.7). Catalysed by diaminopimelate epimerase: HQR01_07505.
7) meso-2,6-Diaminoheptanedioate <=> L-Lysine. meso-2,6-Diaminoheptanedioate <=> L-Lysine + CO2 (R00451, EC 4.1.1.20). Catalysed by diaminopimelate decarboxylase: lysA (HQR01_01110), HQR01_10130.

Siroheme biosynthesis, glutamyl-tRNA => siroheme (module M00846, partly present)
1) L-Glutamyl-tRNA(Glu) <=> (S)-4-Amino-5-oxopentanoate. Reaction R04109.
2) (S)-4-Amino-5-oxopentanoate <=> 5-Aminolevulinate. Reaction R02272 (HQR01_08185), as in step 3 of module M00121.
3) 5-Aminolevulinate <=> Porphobilinogen. Reaction R00036 (hemB), as in step 4 of module M00121.
4) Porphobilinogen <=> Hydroxymethylbilane. Reaction R00084 (hemC), as in step 5 of module M00121.
5) Hydroxymethylbilane <=> Uroporphyrinogen III. Reaction R03165 (HQR01_14425), as in step 6 of module M00121.
6) Uroporphyrinogen III <=> Precorrin 2. 2 S-Adenosyl-L-methionine + Uroporphyrinogen III <=> 2 S-Adenosyl-L-homocysteine + Precorrin 2 (R03194, EC 2.1.1.107). Catalysed by uroporphyrin-III C-methyltransferase / precorrin-2 dehydrogenase / sirohydrochlorin ferrochelatase: HQR01_01115; uroporphyrin-III C-methyltransferase: cobA (HQR01_01310), cobA (HQR01_12900).
7) Precorrin 2 <=> Sirohydrochlorin. Precorrin 2 + NAD+ <=> Sirohydrochlorin + NADH + H+ (R03947, EC 1.3.1.76). Catalysed by uroporphyrin-III C-methyltransferase / precorrin-2 dehydrogenase / sirohydrochlorin ferrochelatase: HQR01_01115.
8) Sirohydrochlorin <=> Siroheme. Siroheme + 2 H+ <=> Fe2+ + Sirohydrochlorin (R02864, EC 4.99.1.4). Catalysed by uroporphyrin-III C-methyltransferase / precorrin-2 dehydrogenase / sirohydrochlorin ferrochelatase: HQR01_01115.

Ubiquinone biosynthesis, prokaryotes, chorismate (+ polyprenyl-PP) => ubiquinol (module M00117, partly present)
1) Chorismate <=> 4-Hydroxybenzoate. Reaction R01302.
2) 4-Hydroxybenzoate + all-trans-Polyprenyl diphosphate <=> 4-Hydroxy-3-polyprenylbenzoate. all-trans-Polyprenyl diphosphate + 4-Hydroxybenzoate <=> 4-Hydroxy-3-polyprenylbenzoate + Diphosphate (R05000, EC 2.5.1.39). Catalysed by 4-hydroxybenzoate polyprenyltransferase: HQR01_00125.
3) 4-Hydroxy-3-polyprenylbenzoate <=> 2-Polyprenylphenol. Reaction R04985.
4) 2-Polyprenylphenol <=> 2-Polyprenyl-6-hydroxyphenol. Reaction R08768.
5) 2-Polyprenyl-6-hydroxyphenol <=> 2-Polyprenyl-6-methoxyphenol. 2-Polyprenyl-6-hydroxyphenol + S-Adenosyl-L-methionine <=> 2-Polyprenyl-6-methoxyphenol + S-Adenosyl-L-homocysteine (R08769, EC 2.1.1.222). Catalysed by 2-polyprenyl-6-hydroxyphenyl methylase / 3-demethylubiquinone-9 3-methyltransferase: ubiG (HQR01_13285).
6) 2-Polyprenyl-6-methoxyphenol <=> 2-Methoxy-6-all-trans-polyprenyl-1,4-benzoquinol. Reaction R12658.
7) 2-Methoxy-6-all-trans-polyprenyl-1,4-benzoquinol <=> 5-Methoxy-2-methyl-3-(all-trans-polyprenyl)benzene-1,4-diol. S-Adenosyl-L-methionine + 2-Methoxy-6-all-trans-polyprenyl-1,4-benzoquinol <=> S-Adenosyl-L-homocysteine + 5-Methoxy-2-methyl-3-(all-trans-polyprenyl)benzene-1,4-diol (R09737, EC 2.1.1.201). Catalysed by demethylmenaquinone methyltransferase / 2-methoxy-6-polyprenyl-1,4-benzoquinol methylase: HQR01_03920.
8) 5-Methoxy-2-methyl-3-(all-trans-polyprenyl)benzene-1,4-diol <=> 3-Demethylubiquinol. 5-Methoxy-2-methyl-3-(all-trans-polyprenyl)benzene-1,4-diol + Reduced acceptor + Oxygen <=> 3-Demethylubiquinol + Acceptor + H2O (R12067, EC 1.14.99.60). Catalysed by 3-demethoxyubiquinol 3-hydroxylase: HQR01_05920.
9) 3-Demethylubiquinol <=> Ubiquinol. S-Adenosyl-L-methionine + 3-Demethylubiquinol <=> S-Adenosyl-L-homocysteine + Ubiquinol (R12657, EC 2.1.1.64). Catalysed by 2-polyprenyl-6-hydroxyphenyl methylase / 3-demethylubiquinone-9 3-methyltransferase: ubiG.

Ornithine-ammonia cycle (module M00978, partly present)
1) Ammonia <=> L-Glutamine. ATP + L-Glutamate + Ammonia <=> ADP + Orthophosphate + L-Glutamine (R00253, EC 6.3.1.2). Catalysed by glutamine synthetase: glnA (HQR01_01535), HQR01_08175, HQR01_08190.
2) L-Glutamine <=> Carbamoyl phosphate. 2 ATP + L-Glutamine + HCO3- + H2O <=> 2 ADP + Orthophosphate + L-Glutamate + Carbamoyl phosphate (R00575, EC 6.3.5.5). Catalysed by carbamoyl-phosphate synthase large subunit: carB (HQR01_09090); carbamoyl-phosphate synthase small subunit: carA (HQR01_09080).
3) Carbamoyl phosphate <=> L-Citrulline. Carbamoyl phosphate + L-Ornithine <=> Orthophosphate + L-Citrulline (R01398, EC 2.1.3.3). Catalysed by ornithine carbamoyltransferase: argF (HQR01_06430).
4) L-Citrulline <=> N-(L-Arginino)succinate. ATP + L-Citrulline + L-Aspartate <=> AMP + Diphosphate + N-(L-Arginino)succinate (R01954, EC 6.3.4.5). Catalysed by argininosuccinate synthase: HQR01_11205.
5) N-(L-Arginino)succinate <=> L-Arginine. N-(L-Arginino)succinate <=> Fumarate + L-Arginine (R01086, EC 4.3.2.1). Catalysed by argininosuccinate lyase: argH (HQR01_01100).
6) L-Arginine <=> CO2 + Ammonia. Reaction R13308.

C10-C20 isoprenoid biosynthesis, bacteria (module M00364, partly present)
1) Dimethylallyl diphosphate + Isopentenyl diphosphate <=> Geranyl diphosphate. Dimethylallyl diphosphate + Isopentenyl diphosphate <=> Diphosphate + Geranyl diphosphate (R01658, EC 2.5.1.1). Catalysed by farnesyl diphosphate synthase: HQR01_08960; geranylgeranyl diphosphate synthase, type II: HQR01_14960.
2) Geranyl diphosphate + Isopentenyl diphosphate <=> trans,trans-Farnesyl diphosphate. Geranyl diphosphate + Isopentenyl diphosphate <=> Diphosphate + trans,trans-Farnesyl diphosphate (R02003, EC 2.5.1.10). Catalysed by farnesyl diphosphate synthase: HQR01_08960; geranylgeranyl diphosphate synthase, type II: HQR01_14960.
3) trans,trans-Farnesyl diphosphate + Isopentenyl diphosphate <=> Geranylgeranyl diphosphate. trans,trans-Farnesyl diphosphate + Isopentenyl diphosphate <=> Diphosphate + Geranylgeranyl diphosphate (R02061, EC 2.5.1.29). Catalysed by geranylgeranyl diphosphate synthase, type II: HQR01_14960.

Pantothenate biosynthesis, valine/L-aspartate => pantothenate (module M00119, partly present)
1) L-Valine <=> 3-Methyl-2-oxobutanoic acid. Reaction R01214 (HQR01_08270, HQR01_09555), as in step 5 of module M00019.
2) 3-Methyl-2-oxobutanoic acid <=> 2-Dehydropantoate. 5,10-Methylenetetrahydrofolate + 3-Methyl-2-oxobutanoic acid + H2O <=> Tetrahydrofolate + 2-Dehydropantoate (R01226, EC 2.1.2.11). Catalysed by 3-methyl-2-oxobutanoate hydroxymethyltransferase: panB (HQR01_08735), panB (HQR01_13625).
3) 2-Dehydropantoate <=> (R)-Pantoate. Reaction R02472.
4) New starting compound: L-Aspartate <=> beta-Alanine. Reaction R00489.
5) (R)-Pantoate + beta-Alanine <=> Pantothenate. ATP + (R)-Pantoate + beta-Alanine <=> AMP + Diphosphate + Pantothenate (R02473, EC 6.3.2.1). Catalysed by pantoate--beta-alanine ligase: HQR01_06215.

Lutein biosynthesis, plants, lycopene => lutein (module M01040, partly present)
1) Lycopene <=> delta-Carotene. Reaction R06963.
2) delta-Carotene <=> alpha-Carotene (R06962, EC 5.5.1.19). Catalysed by lycopene beta-cyclase: crtY.
3) alpha-Carotene <=> Zeinoxanthin. alpha-Carotene + 2 Reduced ferredoxin + H+ + Oxygen <=> Zeinoxanthin + 2 Oxidized ferredoxin + H2O (R07530, EC 1.14.15.24). Catalysed by beta-carotene 3-hydroxylase: HQR01_14705.
4) Zeinoxanthin <=> Lutein. Reaction R07531.

Further reactions
* Delta7-Avenasterol <=> 5-Dehydroavenasterol. Delta7-Avenasterol + 2 Ferrocytochrome b5 + Oxygen + 2 H+ <=> 5-Dehydroavenasterol + 2 Ferricytochrome b5 + 2 H2O (R07486, EC 1.14.19.20). Catalysed by Delta7-sterol 5-desaturase: HQR01_05330.
* Episterol <=> 5-Dehydroepisterol. Episterol + 2 Ferrocytochrome b5 + Oxygen + 2 H+ <=> 5-Dehydroepisterol + 2 Ferricytochrome b5 + 2 H2O (R07491, EC 1.14.19.20). Catalysed by Delta7-sterol 5-desaturase: HQR01_05330.
* Acetyl-CoA <=> Acetoacetyl-CoA. 2 Acetyl-CoA <=> CoA + Acetoacetyl-CoA (R00238, EC 2.3.1.9). Catalysed by acetyl-CoA C-acetyltransferase: HQR01_01715, HQR01_04840, HQR01_04895, HQR01_10030, HQR01_12980, HQR01_13730, HQR01_14325.
* (5S,6S)-6-Amino-5-hydroxycyclohexa-1,3-diene-1-carboxylate <=> (1R,6S)-6-Amino-5-oxocyclohex-2-ene-1-carboxylate (R09707, EC 5.3.3.17). Catalysed by trans-2,3-dihydro-3-hydroxyanthranilate isomerase: HQR01_04245, HQR01_07335.
* 2-Phosphoglycolate <=> Glycolate. 2-Phosphoglycolate + H2O <=> Glycolate + Orthophosphate (R01334, EC 3.1.3.18). Catalysed by phosphoglycolate phosphatase: HQR01_01850, HQR01_02450.
* Glycine <=> L-Serine. 5,10-Methylenetetrahydrofolate + Glycine + H2O <=> Tetrahydrofolate + L-Serine (R00945, EC 2.1.2.1). Catalysed by glycine hydroxymethyltransferase: HQR01_09050.
* Hydroxypyruvate <=> D-Glycerate. D-Glycerate + NAD+ <=> Hydroxypyruvate + NADH + H+ (R01388, EC 1.1.1.26). Catalysed by glyoxylate reductase: HQR01_10050.
* D-Glycerate <=> 3-Phospho-D-glycerate. ATP + D-Glycerate <=> ADP + 3-Phospho-D-glycerate (R01514, EC 2.7.1.31). Catalysed by D-glycerate 3-kinase: HQR01_04495.
* Glycine <=> Ammonia. Glycine + Tetrahydrofolate + NAD+ <=> 5,10-Methylenetetrahydrofolate + Ammonia + CO2 + NADH + H+ (R01221, EC 1.4.1.27). Catalysed by glycine cleavage system P protein (glycine dehydrogenase) subunit 1: gcvPA (HQR01_12685); glycine cleavage system P protein (glycine dehydrogenase) subunit 2: gcvPB (HQR01_12680); dihydrolipoyl dehydrogenase: lpdA (HQR01_09545), lpdA (HQR01_11360); glycine cleavage system T protein (aminomethyltransferase): gcvT (HQR01_12695); glycine cleavage system H protein: gcvH (HQR01_12690).
* Demethylmenaquinol <=> Menaquinol. Demethylmenaquinol + S-Adenosyl-L-methionine <=> Menaquinol + S-Adenosyl-L-homocysteine (R09736, EC 2.1.1.163). Catalysed by demethylmenaquinone methyltransferase / 2-methoxy-6-polyprenyl-1,4-benzoquinol methylase: HQR01_03920.
* D-Fructose 6-phosphate <=> D-Mannose 6-phosphate. D-Mannose 6-phosphate <=> D-Fructose 6-phosphate (R00772, EC 5.3.1.8). Catalysed by mannose-6-phosphate isomerase: HQR01_13600.
* D-Mannose 6-phosphate <=> D-Mannose 1-phosphate (R01818, EC 5.4.2.8). Catalysed by phosphomannomutase: HQR01_06230.
* D-Mannose 1-phosphate <=> GDP-mannose. GTP + D-Mannose 1-phosphate <=> Diphosphate + GDP-mannose (R00885, EC 2.7.7.13). Catalysed by mannose-1-phosphate guanylyltransferase: HQR01_13595.
* Glycine <=> 5-Aminolevulinate. Succinyl-CoA + Glycine <=> 5-Aminolevulinate + CoA + CO2 (R00830, EC 2.3.1.37). Catalysed by 5-aminolevulinate synthase: hemA (HQR01_11800).
* Indoleglycerol phosphate <=> Indole. Indoleglycerol phosphate <=> Indole + D-Glyceraldehyde 3-phosphate (R02340, EC 4.2.1.20). Catalysed by tryptophan synthase alpha chain: HQR01_10960; tryptophan synthase beta chain: trpB.
* L-Methionine <=> S-Adenosyl-L-methionine. Orthophosphate + Diphosphate + S-Adenosyl-L-methionine <=> ATP + L-Methionine + H2O (R00177, EC 2.5.1.6). Catalysed by S-adenosylmethionine synthetase: HQR01_06735.
* L-Tryptophan <=> 7-Chloro-L-tryptophan. L-Tryptophan + FADH2 + Cl- + Oxygen + H+ <=> 7-Chloro-L-tryptophan + FAD + 2 H2O (R09570, EC 1.14.19.9). Catalysed by tryptophan 7-halogenase: HQR01_14295, HQR01_14505, HQR01_14520.
